Inner Membrane in Escherichia coli
Subsystem of Escherichia coli (SysBioChalmers/MESBcourse), a genome-scale metabolic model of Escherichia coli. It holds 5 reactions and 1 gene.

- Cytidine [periplasm] + H+ [periplasm] ⇌ Cytidine [cytoplasm] + H+ [cytoplasm]. cytidine transport in via proton symport; reversible (periplasm), no gene assigned.
- H+ [cytoplasm] + Indole [cytoplasm] → H+ [periplasm] + Indole [periplasm]. Indole transport via proton symport; irreversible (periplasm), encoded by ECBD_3193.
- H+ [periplasm] + S-Methyl-L-methionine [periplasm] → H+ [cytoplasm] + S-Methyl-L-methionine [cytoplasm]. S-methylmethionine permease (periplasm), no gene assigned.
- H+ [periplasm] + Uridine [periplasm] ⇌ H+ [cytoplasm] + Uridine [cytoplasm]. uridine transport in via proton symport; reversible (periplasm), no gene assigned.
- H+ [periplasm] + Xanthosine [periplasm] ⇌ H+ [cytoplasm] + Xanthosine [cytoplasm]. Xanthosine transport via proton symport (periplasm), no gene assigned.